# Cardiolipin Biosynthesis CL(i-15:0/i-19:0/i-20:0/21:0) (PW613215)

Organism: Bos taurus
Category: Metabolic
Propagated by homology from PW496328

## Description
Cardiolipin (CL) is an important component of the inner mitochondrial membrane where it constitutes about 20% of the total lipid composition. It is essential for the optimal function of numerous enzymes that are involved in mitochondrial energy metabolism (Wikipedia). Cardiolipin biosynthesis occurs mainly in the mitochondria, but there also exists an alternative synthesis route for CDP-diacylglycerol that takes place in the endoplasmic reticulum. This second route may supplement this pathway. All membrane-localized enzymes are coloured dark green in the image. First, dihydroxyacetone phosphate (or glycerone phosphate) from glycolysis is used by the cytosolic enzyme glycerol-3-phosphate dehydrogenase [NAD(+)] to synthesize sn-glycerol 3-phosphate. Second, the mitochondrial outer membrane enzyme glycerol-3-phosphate acyltransferase esterifies an acyl-group to the sn-1 position of sn-glycerol 3-phosphate to form 1-acyl-sn-glycerol 3-phosphate (lysophosphatidic acid or LPA). Third, the enzyme 1-acyl-sn-glycerol-3-phosphate acyltransferase converts LPA into phosphatidic acid (PA or 1,2-diacyl-sn-glycerol 3-phosphate) by esterifying an acyl-group to the sn-2 position of the glycerol backbone. PA is then transferred to the inner mitochondrial membrane to continue cardiolipin synthesis. Fourth, magnesium-dependent phosphatidate cytidylyltransferase catalyzes the conversion of PA into CDP-diacylglycerol. Fifth, CDP-diacylglycerol--glycerol-3-phosphate 3-phosphatidyltransferase synthesizes phosphatidylglycerophosphate (PGP). Sixth, phosphatidylglycerophosphatase and protein-tyrosine phosphatase dephosphorylates PGP to form phosphatidylglycerol (PG). Last, cardiolipin synthase catalyzes the synthesis of cardiolipin by transferring a phosphatidyl group from a second CDP-diacylglycerol to PG. It requires a divalent metal cation cofactor.

## Reactions among these elements
1. Dihydroxyacetone phosphate + NADH => Glycerol 3-phosphate + NAD; catalysed by Glycerol-3-phosphate dehydrogenase [NAD(+)], cytoplasmic (GPD1)
2. Isopentadecanoyl-CoA + Glycerol 3-phosphate => Coenzyme A + LysoPA(i-15:0/0:0); catalysed by Glycerol-3-phosphate acyltransferase

## Proteins
Glycerol-3-phosphate dehydrogenase [NAD(+)], cytoplasmic (GPD1, Q5EA88); Glycerol-3-phosphate dehydrogenase [NAD(+)], cytoplasmic (GPD1, Q2HJE6); Phosphatidate cytidylyltransferase 2 (CDS2, A0JNC1); CDP-diacylglycerol--glycerol-3-phosphate 3-phosphatidyltransferase, mitochondrial (PGS1, Q2KJ28); Glycerol-3-phosphate acyltransferase; 1-Acyl-sn-glycerol-3-phosphate acyltransferase epsilon; Phosphatidylglycerophosphatase and protein-tyrosine phosphatase 1; Cardiolipin synthase

## Genes in the diagram
GPAM, AGPAT4, PTPMT1, CRLS1

## Metabolites
CDP-DG(i-15:0/i-19:0); Coenzyme A; Cytidine monophosphate; Cytidine triphosphate; Dihydroxyacetone phosphate; Glycerol 3-phosphate; Hydrogen Ion; Isononadecanoyl-CoA; Isopentadecanoyl-CoA; LysoPA(i-15:0/0:0); NAD; NADH; PG(16:0/16:0); Phosphate; Pyrophosphate; Water